Ascorbate and aldarate metabolism - Agrococcus sp. Marseille-Q4369
KEGG pathway agro00053
Organism: Agrococcus sp. Marseille-Q4369 (Prokaryotes > Bacteria > Actinomycetota > Agrococcus)
Genes are placed on KEGG's reference pathway by orthology. The organism may not use every step.
Class: Metabolism > Carbohydrate metabolism

Reactions
* UDP-glucose => UDP-glucuronate. UDP-glucose + H2O + 2 NAD+ <=> UDP-glucuronate + 2 NADH + 2 H+ (R00286, EC 1.1.1.22). Catalysed by UDPglucose 6-dehydrogenase: JSQ78_12255.
* Ascorbate => L-Ascorbate 6-phosphate. Protein N(pi)-phospho-L-histidine + Ascorbate <=> Protein histidine + L-Ascorbate 6-phosphate (R07671, EC 2.7.1.194). Catalysed by ascorbate PTS system EIIA or EIIAB component: JSQ78_12140.
* L-Ribulose 5-phosphate <=> D-Xylulose 5-phosphate (R05850, EC 5.1.3.4). Catalysed by L-ribulose-5-phosphate 4-epimerase: JSQ78_08470.
* D-Glucuronolactone <=> D-Glucarate. D-Glucuronolactone + NAD+ + 2 H2O <=> D-Glucarate + NADH + H+ (R02957, EC 1.2.1.3). Catalysed by aldehyde dehydrogenase (NAD+): JSQ78_00845, JSQ78_04615, JSQ78_08220.
* 2,5-Dioxopentanoate <=> 2-Oxoglutarate. 2,5-Dioxopentanoate + NADP+ + H2O <=> 2-Oxoglutarate + NADPH + H+ (R00264, EC 1.2.1.3). Catalysed by aldehyde dehydrogenase (NAD+): JSQ78_00845, JSQ78_04615, JSQ78_08220.
* D-Galacturonate => D-Galactaro-1,5-lactone. D-Galacturonate + NAD+ <=> D-Galactaro-1,5-lactone + NADH + H+ (R10841, EC 1.1.1.203). Catalysed by uronate dehydrogenase: JSQ78_08180.
